AGORA2 Enterococcus faecium E1613: Squalene and cholesterol synthesis
Organism: Enterococcus faecium E1613
5 reactions and 5 genes.

1. Hydroxymethylglutaryl CoA synthase, EC 2.3.3.10
   Coenzyme A + proton + Hydroxymethylglutaryl-CoA <-> Acetoacetyl-CoA + Acetyl-CoA + Water  (cytosol)
   Genes: OII_RS09205

2. Mevalonate Kinase (ATP) Cytosol
   ATP + (R)-mevalonate -> (R)-5-phosphonatomevalonate(3-) + ADP + proton  (cytosol)
   Genes: OII_RS16370

3. Phosphomevalonate Kinase, Cytosol
   (R)-5-phosphonatomevalonate(3-) + ATP -> (R)-5-Diphosphomevalonate + ADP  (cytosol)
   Genes: OII_RS16360

4. Diphosphomevalonate Decarboxylase, Cytosol
   (R)-5-Diphosphomevalonate + ATP -> ADP + Carbon dioxide + Isopentenyl diphosphate + hydrogenphosphate  (cytosol)
   Genes: OII_RS16365

5. Isopentenyl-Diphosphate D-Isomerase, EC 5.3.3.2
   Isopentenyl diphosphate <-> Dimethylallyl diphosphate  (cytosol)
   Genes: OII_RS16355

Genes: OII_RS16365, OII_RS09205, OII_RS16355, OII_RS16370, OII_RS16360